ethanol degradation I in an organism or community that the file does not name
Subsystem of MAGs_co_9042 (ParkinsonLab/ChickenGIT_modeling), a genome-scale metabolic model of an organism or community that the file does not name. It holds 17 reactions and 2 genes.

1. Ethanol:NAD+ oxidoreductase (rxn00543_c0), EC 1.1.1.1
   NAD + Ethanol ⇌ H+ + NADH + Acetaldehyde  (cytosol)
   Genes: MAGs_co_9042_fna4_63018_61900

2. Glycerol:NAD+ oxidoreductase (rxn00763_c0), EC 1.1.1.1
   NAD + Glycerol ⇌ H+ + NADH + D-Glyceraldehyde  (cytosol)
   Genes: MAGs_co_9042_fna4_63018_61900

3. Retinol:NAD+ oxidoreductase (rxn01530_c0), EC 1.1.1.1
   NAD + Retinol ⇌ H+ + NADH + Retinal  (cytosol)
   Genes: MAGs_co_9042_fna4_63018_61900

4. Propane-1,3-diol:NAD+ 1-oxidoreductase (rxn01710_c0), EC 1.1.1.202
   H+ + NADH + Propanal ⇌ NAD + Optal  (cytosol)
   Genes: MAGs_co_9042_fna4_63051_61906

5. Phenylethylalcohol:NAD+ oxidoreductase (rxn01902_c0), EC 1.1.1.1
   NAD + 2-phenylethanol ⇌ H+ + NADH + alpha-Tolualdehyde  (cytosol)
   Genes: MAGs_co_9042_fna4_63018_61900

6. 4-Hydroxyphenylethanol:NAD+ oxidoreductase (rxn02996_c0), EC 1.1.1.1
   NAD + Tyrosol ⇌ H+ + NADH + 4-Hydroxyphenylacetaldehyde  (cytosol)
   Genes: MAGs_co_9042_fna4_63018_61900

7. rxn03282 (rxn03282_c0), EC 1.1.1.1
   NAD + 5beta-Cholestane-3alpha,7alpha,26-triol ⇌ H+ + NADH + 3alpha,7alpha-Dihydroxy-5beta-cholestan-26-al  (cytosol)
   Genes: MAGs_co_9042_fna4_63018_61900

8. 3,4-Dihydroxyphenylethyleneglycol:NAD+ oxidoreductase (rxn03333_c0), EC 1.1.1.1
   NAD + 3,4-Dihydroxyphenylethyleneglycol ⇌ H+ + NADH + 3,4-Dihydroxymandelaldehyde  (cytosol)
   Genes: MAGs_co_9042_fna4_63018_61900

9. 3-Methylbutanol:NAD(P) oxidoreductase (rxn03955_c0), EC 1.1.1.1
   NAD + Isoamyl alcohol ⇌ H+ + NADH + 3-Methylbutanal  (cytosol)
   Genes: MAGs_co_9042_fna4_63018_61900

10. 1-hydroxymethylnaphthalene:NAD+ oxidoreductase (rxn04726_c0), EC 1.1.1.1
   NAD + 1-Naphthalenemethanol ⇌ H+ + NADH + 1-Naphthaldehyde  (cytosol)
   Genes: MAGs_co_9042_fna4_63018_61900

11. (2-naphthyl)methanol:NAD+ oxidoreductase (rxn04736_c0), EC 1.1.1.1
   NAD + (2-Naphthyl)methanol ⇌ H+ + NADH + 2-Naphthaldehyde  (cytosol)
   Genes: MAGs_co_9042_fna4_63018_61900

12. Trichloroethanol:NAD+ oxidoreductase (rxn04908_c0), EC 1.1.1.1
   H+ + NADH + Chloral hydrate → H2O + NAD + Trichloroethanol  (cytosol)
   Genes: MAGs_co_9042_fna4_63018_61900

13. alcophosphamide:NAD+ oxidoreductase (rxn11809_c0), EC 1.1.1.1
   H+ + NADH + Aldophosphamide ⇌ NAD + Alcophosphamide  (cytosol)
   Genes: MAGs_co_9042_fna4_63018_61900

14. 2-phenyl-1,3-propanediol monocarbamate:NAD+ oxidoreductase (rxn11834_c0), EC 1.1.1.1
   NAD + 2-Phenyl-1,3-propanediol monocarbamate ⇌ H+ + NADH + 3-Carbamoyl-2-phenylpropionaldehyde  (cytosol)
   Genes: MAGs_co_9042_fna4_63018_61900

15. 4-hydroxy-5-phenyltetrahydro-1,3-oxazin-2-one:NAD+ oxidoreductase (rxn11838_c0), EC 1.1.1.1
   NAD + 4-Hydroxy-5-phenyltetrahydro-1,3-oxazin-2-one ⇌ H+ + NADH + 5-Phenyl-1,3-oxazinane-2,4-dione  (cytosol)
   Genes: MAGs_co_9042_fna4_63018_61900

16. trans-3-Chloro-2-propene-1-ol:NAD+ oxidoreductase (rxn14054_c0), EC 1.1.1.1
   NAD + trans-3-Chloro-2-propene-1-ol ⇌ H+ + NADH + 3-Chloroallyl aldehyde  (cytosol)
   Genes: MAGs_co_9042_fna4_63018_61900

17. cis-3-Chloro-2-propene-1-ol:NAD+ oxidoreductase (rxn14089_c0), EC 1.1.1.1
   NAD + cis-3-Chloro-2-propene-1-ol ⇌ H+ + NADH + cis-3-Chloroallyl aldehyde  (cytosol)
   Genes: MAGs_co_9042_fna4_63018_61900

Genes: MAGs_co_9042_fna4_63018_61900, MAGs_co_9042_fna4_63051_61906